A KEGG organism pathway
Organism: Pieris rapae (cabbage white) (Eukaryotes > Animals > Insects > Lepidoptera)
Projected from a reference pathway through KEGG orthologs, so not all of it need apply to this organism.

Reaction sequence 1:
1. D-Fructose 6-phosphate => D-Glucosamine 6-phosphate. L-Glutamine + D-Fructose 6-phosphate <=> L-Glutamate + D-Glucosamine 6-phosphate (R00768, EC 2.6.1.16). Catalysed by glutamine---fructose-6-phosphate transaminase (isomerizing): 110996424.
2. D-Glucosamine 6-phosphate => N-Acetyl-D-glucosamine 6-phosphate. Acetyl-CoA + D-Glucosamine 6-phosphate <=> CoA + N-Acetyl-D-glucosamine 6-phosphate (R02058, EC 2.3.1.4). Catalysed by glucosamine-phosphate N-acetyltransferase: Gnpnat (110998811).
3. N-Acetyl-D-glucosamine 6-phosphate <=> N-Acetyl-alpha-D-glucosamine 1-phosphate (R08193, EC 5.4.2.3). Catalysed by phosphoacetylglucosamine mutase: nst (110997258).
4. N-Acetyl-alpha-D-glucosamine 1-phosphate => UDP-N-acetyl-alpha-D-glucosamine. UTP + N-Acetyl-alpha-D-glucosamine 1-phosphate <=> Diphosphate + UDP-N-acetyl-alpha-D-glucosamine (R00416, EC 2.7.7.23). Catalysed by UDP-N-acetylglucosamine/UDP-N-acetylgalactosamine diphosphorylase: mmy (111002057).

Reaction sequence 2:
1. alpha-D-Glucose => alpha-D-Glucose 6-phosphate. ATP + alpha-D-Glucose <=> ADP + alpha-D-Glucose 6-phosphate (R01786, EC 2.7.1.1). Catalysed by hexokinase: 110991605, Hex-A (110993177).
2. alpha-D-Glucose 6-phosphate => D-Glucose 1-phosphate. D-Glucose 1-phosphate <=> alpha-D-Glucose 6-phosphate (R00959, EC 5.4.2.2). Catalysed by phosphoglucomutase: Pgm1 (110996120); phosphoglucomutase / phosphopentomutase: Pgm2a (110999253).
3. D-Glucose 1-phosphate => UDP-glucose. UTP + D-Glucose 1-phosphate <=> Diphosphate + UDP-glucose (R00289, EC 2.7.7.9). Catalysed by UTP--glucose-1-phosphate uridylyltransferase: UGP (110998613).

Reaction sequence 3:
1. D-Mannose => D-Mannose 6-phosphate. ATP + D-Mannose <=> ADP + D-Mannose 6-phosphate (R01326, EC 2.7.1.1). Catalysed by hexokinase: 110991605, Hex-A.
2. D-Mannose 6-phosphate <=> D-Mannose 1-phosphate (R01818, EC 5.4.2.8). Catalysed by phosphomannomutase: Pmm2 (111002366).
3. D-Mannose 1-phosphate => GDP-mannose. GTP + D-Mannose 1-phosphate <=> Diphosphate + GDP-mannose (R00885, EC 2.7.7.13). Catalysed by mannose-1-phosphate guanylyltransferase: Gmppb (110993014), Gmppa (110995564).

Reaction sequence 4:
1. alpha-D-Galactose => alpha-D-Galactose 1-phosphate. ATP + alpha-D-Galactose <=> ADP + alpha-D-Galactose 1-phosphate (R01092, EC 2.7.1.6). Catalysed by galactokinase: 111002003.
2. alpha-D-Galactose 1-phosphate => UDP-alpha-D-galactose. UDP-glucose + alpha-D-Galactose 1-phosphate <=> D-Glucose 1-phosphate + UDP-alpha-D-galactose (R00955, EC 2.7.7.12). Catalysed by UDPglucose--hexose-1-phosphate uridylyltransferase: 111003964, 123689944.

Reaction sequence 5:
1. GDP-mannose => GDP-4-dehydro-6-deoxy-D-mannose. GDP-mannose <=> GDP-4-dehydro-6-deoxy-D-mannose + H2O (R00888, EC 4.2.1.47). Catalysed by GDPmannose 4,6-dehydratase: Gmd (110992926).
2. GDP-4-dehydro-6-deoxy-D-mannose => GDP-L-fucose. GDP-L-fucose + NADP+ <=> GDP-4-dehydro-6-deoxy-D-mannose + NADPH + H+ (R05692, EC 1.1.1.271). Catalysed by GDP-L-fucose synthase: Gmer (110994161).

Reaction sequence 6 (genes listed for only part of it):
1. UDP-glucose => UDP-glucuronate. UDP-glucose + H2O + 2 NAD+ <=> UDP-glucuronate + 2 NADH + 2 H+ (R00286, EC 1.1.1.22). Catalysed by UDPglucose 6-dehydrogenase: sgl (110995943).
2. UDP-glucuronate => UDP-D-xylose. UDP-glucuronate <=> UDP-D-xylose + CO2 (R01384, EC 4.1.1.35). Catalysed by UDP-glucuronate decarboxylase: Uxs (111001911).
3. UDP-D-xylose <=> UDP-L-arabinose. Reaction R01473. No gene is listed for this step.

Further reactions:
- N-Acetyl-D-mannosamine 6-phosphate => N-Acetylneuraminate 9-phosphate. N-Acetylneuraminate 9-phosphate + Orthophosphate <=> N-Acetyl-D-mannosamine 6-phosphate + Phosphoenolpyruvate + H2O (R04435, EC 2.5.1.56, 2.5.1.57). Catalysed by sialic acid synthase: NANS (110994857).
- D-Fructose 6-phosphate <=> D-Mannose 6-phosphate. D-Mannose 6-phosphate <=> D-Fructose 6-phosphate (R00772, EC 5.3.1.8). Catalysed by mannose-6-phosphate isomerase: Mpi (110992152).
- N-Acetyl-alpha-D-galactosamine 1-phosphate => UDP-N-acetyl-D-galactosamine. UTP + N-Acetyl-alpha-D-galactosamine 1-phosphate <=> Diphosphate + UDP-N-acetyl-D-galactosamine (R10183, EC 2.7.7.83). Catalysed by UDP-N-acetylglucosamine/UDP-N-acetylgalactosamine diphosphorylase: mmy.
- D-Mannose 6-phosphate => 3-Deoxy-D-glycero-D-galacto-non-2-ulopyranosonate 9-phosphate. Phosphoenolpyruvate + D-Mannose 6-phosphate + H2O <=> 3-Deoxy-D-glycero-D-galacto-non-2-ulopyranosonate 9-phosphate + Orthophosphate (R11439, EC 2.5.1.132). Catalysed by sialic acid synthase: NANS.
- myo-Inositol => D-Glucuronate. myo-Inositol + Oxygen <=> D-Glucuronate + H2O (R01184, EC 1.13.99.1). Catalysed by inositol oxygenase: 110997104, 110997105.
- N-Acetyl-D-glucosamine => N-Acetyl-D-glucosamine 6-phosphate. ATP + N-Acetyl-D-glucosamine <=> ADP + N-Acetyl-D-glucosamine 6-phosphate (R01201, EC 2.7.1.59). Catalysed by N-acetylglucosamine kinase: 110994141.
- UDP-glucose <=> UDP-alpha-D-galactose (R00291, EC 5.1.3.2). Catalysed by UDP-glucose 4-epimerase: Gale (110995956), 123690706.
- alpha-D-Glucose 6-phosphate <=> D-Fructose 6-phosphate (R13199, EC 5.3.1.9). Catalysed by glucose-6-phosphate isomerase: Pgi (110996817).
- D-Fructose => D-Fructose 6-phosphate. ATP + D-Fructose <=> ADP + D-Fructose 6-phosphate (R00760, EC 2.7.1.1). Catalysed by hexokinase: 110991605, Hex-A.
- D-Glucosamine => D-Glucosamine 6-phosphate. ATP + D-Glucosamine <=> ADP + D-Glucosamine 6-phosphate (R01961, EC 2.7.1.1). Catalysed by hexokinase: 110991605, Hex-A.
- N-Acetyl-D-galactosamine => N-Acetyl-alpha-D-galactosamine 1-phosphate. N-Acetyl-D-galactosamine + ATP <=> N-Acetyl-alpha-D-galactosamine 1-phosphate + ADP (R08967, EC 2.7.1.157). Catalysed by N-acetylgalactosamine kinase: Galk (111000806).

Name of this pathway: Biosynthesis of nucleotide sugars - Pieris rapae (cabbage white)
KEGG pathway prap01250
Class: Pathway map

Modules complete in this genome:
- UDP-Glc biosynthesis, Glc => UDP-Glc (M00549)
- UDP-Gal biosynthesis, Gal => UDP-Gal (M00554)
- UDP-GlcNAc biosynthesis, eukaryotes, Fru-6P => UDP-GlcNAc (M00892)
- GDP-L-Fuc biosynthesis, GDP-Man => GDP-L-Fuc (M01016)
- UDP-GlcNAc biosynthesis, GlcNAc => UDP-GlcNAc (M01003)
- GDP-Man biosynthesis, Man => GDP-Man (M01015)
- GDP-Man biosynthesis, Fru-6P => GDP-Man (M01000)
